One subsystem of XR_LR (itsamit/BovineGut), a genome-scale metabolic model of an organism or community that the file does not name: 4 reactions and 2 genes.
The model file names no subsystems; reactions are grouped by the subsystem or pathway that their identifiers have in BiGG, VMH, KEGG or MetaCyc, so a group may be only a fragment of its pathway.

1. rxn07312, EC 2.1.1.41
   S-Adenosyl-L-methionine + Cycloartenol ⇌ S-Adenosyl-homocysteine + 24-Methylenecycloartanol + H+  (c0lr)
   Genes: fig|6666666.1104740.peg.1173

2. S-Adenosyl-L-methionine:zymosterol C-methyltransferase, EC 2.1.1.41
   Zymosterol + S-Adenosyl-L-methionine ⇌ Fecosterol + S-Adenosyl-homocysteine + H+  (c0lr)
   Genes: fig|6666666.1104740.peg.1173

3. rxn07312, EC 2.1.1.41
   Cycloartenol + S-Adenosyl-L-methionine ⇌ S-Adenosyl-homocysteine + 24-Methylenecycloartanol + H+  (c0pr)
   Genes: fig|6666666.670881.peg.1347

4. S-Adenosyl-L-methionine:zymosterol C-methyltransferase, EC 2.1.1.41
   Zymosterol + S-Adenosyl-L-methionine ⇌ Fecosterol + S-Adenosyl-homocysteine + H+  (c0pr)
   Genes: fig|6666666.670881.peg.1347

Genes: fig|6666666.1104740.peg.1173, fig|6666666.670881.peg.1347

Subsystem: Steroid biosynthesis